One subsystem of SRR9206507.asm1 (Gibbons-Lab/2021_microbiome_course_data), a genome-scale metabolic model of an organism or community that the file does not name: 8 reactions and 7 genes.
The model file names no subsystems; reactions are grouped by the subsystem or pathway that their identifiers have in BiGG, VMH, KEGG or MetaCyc, so a group may be only a fragment of its pathway.

1. Acetolactate synthase, EC 2.2.1.6
   H+ + Pyruvate + Thiamine diphosphate -> CO2 + Hydroxy ethyl Thiamin diphosphate  (cytosol)
   Genes: k141_35_29

2. FADH2 dehydrogenase (menaquinone 7 as acceptor)
   FADH2 + Menaquinone 7 -> FAD + Menaquinol 7  (cytosol)
   Genes: k141_7_52

3. Isocitrate:NADP+ oxidoreductase (decarboxylating)
   Isocitrate + NADP+ <-> H+ + NADPH + Oxalosuccinate  (cytosol)
   Genes: k141_31_136

4. Oxalosuccinate carboxy-lyase (2-oxoglutarate-forming)
   H+ + Oxalosuccinate -> 2-Oxoglutarate + CO2  (cytosol)
   Genes: k141_31_136

5. Phosphofructokinase (s7p)
   ATP + Sedoheptulose 7-phosphate -> ADP + Sedoheptulose 1,7-bisphosphate + H+  (cytosol)
   Genes: k141_31_128

6. Pyruvate:menaquinone oxidoreductase
   H2O + Menaquinone 7 + Pyruvate -> Acetate + CO2 + Menaquinol 7  (cytosol)
   Genes: k141_36_13

7. Acetyl-CoA synthetase
   Acetate + ATP + CoA -> Acetyl-CoA + AMP + Diphosphate  (cytosol)
   Genes: k141_13_88

8. Succinate dehydrogenase dehydrogenase (menaquinone 8 as acceptor)
   FAD + 2 H+ + Menaquinone 7 + Succinate -> FADH2 + Fumarate + Menaquinol 7  (cytosol)
   Genes: k141_1_90

Subsystem: Energy Production and Conversion